AGORA2 Escherichia coli BCE030 MS 09: Folate metabolism
Organism: Escherichia coli BCE030 MS 09
29 reactions and 34 genes.

1. 4-amino-4-deoxychorismate synthase (ADCS), EC 2.6.1.85
   chorismate + L-glutamine -> 4-amino-4-deoxychorismate + L-glutamate  (cytosol)
   Genes: 1116116.3.1956_22.peg or 1116116.3.3672_21.peg
   MetaNetX MNXR30623

2. 4-aminobenzoate synthase (ADCL), EC 4.1.3.38
   4-amino-4-deoxychorismate -> 4-Aminobenzoate + proton + Pyruvate  (cytosol)
   Genes: 1116116.3.1185.peg
   MetaNetX MNXR467

3. dihydropteroate synthase (DHPS), EC 2.5.1.15
   2-Amino-4-hydroxy-6-hydroxymethyl-7,8-dihydropteridine + 4-Aminobenzoate -> Dihydropteroate + Water  (cytosol)
   Genes: (ECBCE030MS09_RS08080 or WP_001416906.1) or WP_000445231.1
   MetaNetX MNXR1587

4. dihydrofolate synthase (DHFS), EC 6.3.2.12
   ATP + Dihydropteroate + L-glutamate -> ADP + 7,8-Dihydrofolate + proton + hydrogenphosphate  (cytosol)
   Genes: 1116116.3.2509_11_19.peg
   MetaNetX MNXR32670

5. dihydrofolate reductase (DHFOR2), EC 1.5.1.3
   7,8-Dihydrofolate + Nicotinamide adenine dinucleotide phosphate <-> Folate + Nicotinamide adenine dinucleotide phosphate - reduced  (cytosol)
   Genes: ECBCE030MS09_RS16240 or (ECBCE030MS09_RS23630 or WP_001415671.1)
   MetaNetX MNXR2269

6. Dihydrofolate Reductase (DHFR), EC 1.5.1.3
   7,8-Dihydrofolate + proton + Nicotinamide adenine dinucleotide phosphate - reduced <-> Nicotinamide adenine dinucleotide phosphate + 5,6,7,8-Tetrahydrofolate  (cytosol)
   Genes: 1116116.3.53_12.peg
   Rhea 15012; KEGG R00939; MetaNetX MNXR97401

7. 5-Formyltetrahydrofolate:L-glutamate N-formiminotransferase (5MTHFGLUNFT)
   5-formyltetrahydrofolate(2-) + L-glutamate <-> proton + N-Formyl-L-glutamate + 5,6,7,8-Tetrahydrofolate  (cytosol)
   Genes: WP_001300269.1 or ECBCE030MS09_RS29345 or WP_000004473.1 or ECBCE030MS09_RS07600

8. TetrahydrofolateL-glutamate gamma-ligase (ADP-forming) (FPGS_tm), EC 6.3.2.17
   ATP + L-glutamate + 5,6,7,8-Tetrahydrofolate -> ADP + proton + hydrogenphosphate + Tetrahydrofolyl-[Glu](2)  (cytosol)
   Genes: 1116116.3.2509_11_19.peg
   MetaNetX MNXR82872

9. Glutamate formiminotransferase (EC 2.1.2.5) @ Glutamate formyltransferase (GLUFORT)
   5-Formiminotetrahydrofolate + L-glutamate <-> N-Formimidoyl-L-glutamate + proton + 5,6,7,8-Tetrahydrofolate  (cytosol)
   Genes: WP_001300269.1 or WP_000004473.1 or ECBCE030MS09_RS29345 or ECBCE030MS09_RS07600
   MetaNetX MNXR32839

10. Glycine Cleavage System (GLYCL), EC 2.1.2.10
   Glycine + Nicotinamide adenine dinucleotide + 5,6,7,8-Tetrahydrofolate -> Carbon dioxide + 5,10-Methylenetetrahydrofolate + Nicotinamide adenine dinucleotide - reduced + Ammonium  (cytosol)
   Genes: WP_001028614.1 or ECBCE030MS09_RS11735
   MetaNetX MNXR83036

11. methylenetetrahydrofolate reductase NADPH2 (METFR), EC 1.5.1.20
   5-Methyltetrahydrofolate + Nicotinamide adenine dinucleotide phosphate <-> 2 proton + 5,10-Methylenetetrahydrofolate + Nicotinamide adenine dinucleotide phosphate - reduced  (cytosol)
   Genes: ECBCE030MS09_RS04140 or WP_000007523.1
   MetaNetX MNXR3645

12. Methylenetetrahydrofolate Dehydrogenase (NADP) (MTHFD), EC 1.5.1.5
   5,10-Methylenetetrahydrofolate + Nicotinamide adenine dinucleotide phosphate <-> 5,10-Methenyltetrahydrofolate + Nicotinamide adenine dinucleotide phosphate - reduced  (cytosol)
   Genes: ECBCE030MS09_RS21360 and ECBCE030MS09_RS21360
   Rhea 22815; KEGG R01220; MetaNetX MNXR101749

13. aminomethyltransferase (FOMETR)
   5-formyltetrahydrofolate(2-) + proton <-> Water + 5,10-Methenyltetrahydrofolate  (cytosol)
   Genes: WP_001028614.1 or ECBCE030MS09_RS11735
   MetaNetX MNXR2272

14. Methenyltetrahydrofolate Cyclohydrolase (MTHFC), EC 3.5.4.9
   Water + 5,10-Methenyltetrahydrofolate <-> 10-Formyltetrahydrofolate + proton  (cytosol)
   Genes: ECBCE030MS09_RS21360 and ECBCE030MS09_RS21360
   Rhea 23703; KEGG R01655; MetaNetX MNXR101748

15. Folylpolyglutamate Synthetase (10Fthf) (FPGS7), EC 6.3.2.17
   10-Formyltetrahydrofolate + ATP + 4 L-glutamate -> 10-formyltetrahydrofolate-[Glu](5) + ADP + 3 Water + proton + hydrogenphosphate  (cytosol)
   Genes: ECBCE030MS09_RS12545 and ECBCE030MS09_RS12545
   MetaNetX MNXR81305

16. formyltetrahydrofolate deformylase (FTHFD), EC 3.5.1.10
   10-Formyltetrahydrofolate + Water -> Formate + proton + 5,6,7,8-Tetrahydrofolate  (cytosol)
   Genes: WP_000555849.1 or ECBCE030MS09_RS17740
   MetaNetX MNXR2317

17. rxn03005 (THFHL)
   N2-Formyl-N1-(5-phospho-D-ribosyl)glycinamide + 2 proton + 5,6,7,8-Tetrahydrofolate <-> N1-(5-Phospho-D-ribosyl)glycinamide + Water + 5,10-Methenyltetrahydrofolate  (cytosol)
   Genes: ECBCE030MS09_RS11735 or WP_001028614.1

18. dihydropteroate synthase (FOLD3), EC 2.5.1.15
   2-Amino-4-hydroxy-6-hydroxymethyl-7,8-dihydropteridine diphosphate + 4-Aminobenzoate -> Dihydropteroate + Diphosphate  (cytosol)
   Genes: 1116116.3.3493.peg
   MetaNetX MNXR69004

19. alkaline phosphatase (Dihydroneopterin) (AKP1), EC 3.1.3.1
   7,8-dihydroneopterin 3-triphosphate(4-) + 3 Water -> Dihydroneopterin + 2 proton + 3 hydrogenphosphate  (cytosol)
   Genes: WP_001351635.1 or ECBCE030MS09_RS22070
   MetaNetX MNXR603

20. dihydroneopterin aldolase (DHNPA), EC 4.1.2.25
   Dihydroneopterin -> 2-Amino-4-hydroxy-6-hydroxymethyl-7,8-dihydropteridine + glycolaldehyde  (cytosol)
   Genes: 1116116.3.3363_7.peg
   MetaNetX MNXR1567

21. 2-amino-4-hydroxy-6-hydroxymethyldihydropteridine diphosphokinase (HPPK), EC 2.7.6.3
   2-Amino-4-hydroxy-6-hydroxymethyl-7,8-dihydropteridine + ATP -> 2-Amino-4-hydroxy-6-hydroxymethyl-7,8-dihydropteridine diphosphate + AMP + proton  (cytosol)
   Genes: 1116116.3.153.peg
   MetaNetX MNXR55638

22. Meso-diaminopimelate D-dehydrogenase (DAPMDH), EC 1.4.1.16
   meso-2,6-Diaminoheptanedioate + Water + Nicotinamide adenine dinucleotide phosphate <-> proton + L-2-Amino-6-oxopimelate + Nicotinamide adenine dinucleotide phosphate - reduced + Ammonium  (cytosol)
   Genes: 1116116.3.3073.peg
   MetaNetX MNXR93769

23. Dihydroneopterin triphosphate pyrophosphatase (DNTPPA), EC 3.6.1.-
   7,8-dihydroneopterin 3-triphosphate(4-) + Water -> Dihydroneopterin monophosphate + proton + Diphosphate  (cytosol)
   MetaNetX MNXR1717

24. Dihydroneopterin monophosphate dephosphorylase (DNMPPA), EC 3.6.1.-
   Dihydroneopterin monophosphate + Water -> Dihydroneopterin + hydrogenphosphate  (cytosol)
   MetaNetX MNXR1716

25. 5-Formethyltetrahydrofolate Cyclo-Ligase (FTHFCL), EC 6.3.3.2
   5-formyltetrahydrofolate(2-) + ATP -> ADP + 5,10-Methenyltetrahydrofolate + hydrogenphosphate  (cytosol)
   Genes: WP_001416800.1 or ECBCE030MS09_RS09660
   Rhea 10491; KEGG R02301; MetaNetX MNXR99668

26. GTP 7, 8-8, 9-Dihydrolase (r0120), EC 3.5.4.16
   GTP + Water -> Formamidopyrimidine nucleoside triphosphate  (cytosol)
   Genes: ECBCE030MS09_RS13355 or (WP_001065718.1 or ECBCE030MS09_RS05445)
   MetaNetX MNXR2834

27. Formamidopyrimidine Nucleoside Triphosphate 7, 8-8, 9-Dihydrolase (r0775), EC 3.5.4.16
   Formamidopyrimidine nucleoside triphosphate + Water -> 2,5-Diaminopyrimidine nucleoside triphosphate + Formate + proton  (cytosol)
   Genes: ECBCE030MS09_RS13355 or (ECBCE030MS09_RS05445 or WP_001065718.1)
   MetaNetX MNXR85297

28. GTP 7, 8-8, 9-Dihydrolase (r0777), EC 3.5.4.16
   2,5-Diaminopyrimidine nucleoside triphosphate -> 2,5-Diamino-6-(5-triphosphoryl-3,4-trihydroxy-2-oxopentyl)- amino-4-oxopyrimidine  (cytosol)
   Genes: ECBCE030MS09_RS13355 or (WP_001065718.1 or ECBCE030MS09_RS05445)
   MetaNetX MNXR74388

29. 2-Amino-4-Hydroxy-6- (Erythro-1, 2, 3-Trihydroxypropyl) Dihydropteridine Triphosphate 7, 8-8, 9-Dihydrolase (r0708), EC 3.5.4.16
   7,8-dihydroneopterin 3-triphosphate(4-) + Water -> 2,5-Diamino-6-(5-triphosphoryl-3,4-trihydroxy-2-oxopentyl)- amino-4-oxopyrimidine  (cytosol)
   Genes: ECBCE030MS09_RS13355 or (ECBCE030MS09_RS05445 or WP_001065718.1)
   MetaNetX MNXR74304